A KEGG organism pathway
Organism: Corynebacterium diphtheriae NCTC11397 (Prokaryotes > Bacteria > Actinomycetota > Corynebacterium)
The steps and any description are KEGG's general ones. This genome's genes are matched to them by orthology.

## Reaction sequence 1
1. Propanoyl-CoA => (S)-Methylmalonyl-CoA. ATP + Propanoyl-CoA + HCO3- <=> ADP + Orthophosphate + (S)-Methylmalonyl-CoA (R01859, EC 6.4.1.3). Catalysed by acetyl-CoA/propionyl-CoA/long-chain acyl-CoA carboxylase, biotin carboxylase, biotin carboxyl carrier protein: accBC (ERS451417_00582); propionyl-CoA/long-chain acyl-CoA carboxylase carboxyl transferase subunit: accD1 (ERS451417_00593), pccB1 (ERS451417_00596); acyl-CoA carboxylase epsilon subunit: accE (ERS451417_00592).
2. (S)-Methylmalonyl-CoA <=> (R)-Methylmalonyl-CoA. (R)-Methylmalonyl-CoA <=> (S)-Methylmalonyl-CoA (R02765, EC 5.1.99.1). Catalysed by methylmalonyl-CoA/ethylmalonyl-CoA epimerase: ERS451417_00966.
3. (R)-Methylmalonyl-CoA <=> Succinyl-CoA (R00833, EC 5.4.99.2). Catalysed by methylmalonyl-CoA mutase: sbm (ERS451417_01273), mutA (ERS451417_01274).

## Further reactions
L-Leucine <=> 4-Methyl-2-oxopentanoate. L-Leucine + 2-Oxoglutarate <=> 4-Methyl-2-oxopentanoate + L-Glutamate (R01090, EC 2.6.1.42). Catalysed by branched-chain amino acid aminotransferase: ilvE (ERS451417_01660).
Enzyme N6-(dihydrolipoyl)lysine => Enzyme N6-(lipoyl)lysine. Enzyme N6-(dihydrolipoyl)lysine + NAD+ <=> Enzyme N6-(lipoyl)lysine + NADH + H+ (R07618, EC 1.8.1.4). Catalysed by dihydrolipoyl dehydrogenase: lpd (ERS451417_00291).
Acetyl-CoA <=> Acetoacetyl-CoA. 2 Acetyl-CoA <=> CoA + Acetoacetyl-CoA (R00238, EC 2.3.1.9). Catalysed by acetyl-CoA C-acetyltransferase: fadA (ERS451417_02160).
L-Valine <=> 3-Methyl-2-oxobutanoic acid. L-Valine + 2-Oxoglutarate <=> 3-Methyl-2-oxobutanoic acid + L-Glutamate (R01214, EC 2.6.1.42). Catalysed by branched-chain amino acid aminotransferase: ilvE.
L-Isoleucine <=> (S)-3-Methyl-2-oxopentanoic acid. L-Isoleucine + 2-Oxoglutarate <=> (S)-3-Methyl-2-oxopentanoic acid + L-Glutamate (R02199, EC 2.6.1.42). Catalysed by branched-chain amino acid aminotransferase: ilvE.

Name of this pathway: Valine, leucine and isoleucine degradation - Corynebacterium diphtheriae NCTC11397
KEGG pathway cdip00280
Class: Metabolism > Amino acid metabolism

## Modules complete in this genome
Propanoyl-CoA metabolism, propanoyl-CoA => succinyl-CoA (M00741)
